Fatty Acid Degradation in Klebsiella aerogenes KCTC 2190
Subsystem of Enterobacter_aerogenes_KCTC_2190_SEED_model (auz107/DS_Lab), a genome-scale metabolic model of Klebsiella aerogenes KCTC 2190. It holds 4 reactions and 8 genes.
The model file names no subsystems; reactions are grouped by the subsystem or pathway that their identifiers have in BiGG, VMH, KEGG or MetaCyc, so a group may be only a fragment of its pathway.

1. (S)-3-Hydroxybutanoyl-CoA 3-epimerase (rxn02345_c0), EC 5.1.2.3
   (S)-3-Hydroxybutyryl-CoA <=> (R)-3-Hydroxybutanoyl-CoA  (cytosol_0)
   Genes: kb|g.55.peg.977 or kb|g.55.peg.4641

2. (S)-3-Hydroxybutanoyl-CoA:NAD+ oxidoreductase (rxn01451_c0), EC 1.1.1.35
   (S)-3-Hydroxybutyryl-CoA + NAD <=> H+ + NADH + Acetoacetyl-CoA  (cytosol_0)
   Genes: unknown gene and (kb|g.55.peg.977 or kb|g.55.peg.2549 or kb|g.55.peg.4641)

3. Acetyl-CoA:acetyl-CoA C-acetyltransferase (rxn00178_c0), EC 2.3.1.16
   2 Acetyl-CoA <=> CoA + Acetoacetyl-CoA  (cytosol_0)
   Genes: (kb|g.55.peg.4135 or kb|g.55.peg.529 or kb|g.55.peg.2466) or (kb|g.55.peg.4135 or kb|g.55.peg.3825 or kb|g.55.peg.2502 or kb|g.55.peg.529 or kb|g.55.peg.2466)

4. (S)-3-Hydroxybutanoyl-CoA hydro-lyase (rxn02167_c0), EC 4.2.1.17
   (S)-3-Hydroxybutyryl-CoA <=> Crotonyl-CoA + H2O  (cytosol_0)
   Genes: kb|g.55.peg.977 or kb|g.55.peg.4641

Genes: kb|g.55.peg.977, kb|g.55.peg.4641, kb|g.55.peg.2549, kb|g.55.peg.4135, kb|g.55.peg.529, kb|g.55.peg.2466, kb|g.55.peg.3825, kb|g.55.peg.2502